2-Oxocarboxylic acid metabolism - Pseudomonas antarctica
KEGG pathway panr01210
Organism: Pseudomonas antarctica (Prokaryotes > Bacteria > other Gammaproteobacteria > Pseudomonas)
Derived from the reference map by orthology, which does not show that the pathway is active here.
Class: Pathway map

## Valine/isoleucine biosynthesis, pyruvate => valine / 2-oxobutanoate => isoleucine (module M00019, complete in this genome)
1. Pyruvate => (S)-2-Acetolactate. (S)-2-Acetolactate + CO2 <=> 2 Pyruvate (R00226, EC 2.2.1.6). Catalysed by acetolactate synthase I/II/III large subunit: A7J50_1626, A7J50_4968; acetolactate synthase I/III small subunit: A7J50_4967.
2. (S)-2-Acetolactate <=> 3-Hydroxy-3-methyl-2-oxobutanoic acid (R05071, EC 1.1.1.86). Catalysed by ketol-acid reductoisomerase: A7J50_4966.
3. 3-Hydroxy-3-methyl-2-oxobutanoic acid => (R)-2,3-Dihydroxy-3-methylbutanoate. (R)-2,3-Dihydroxy-3-methylbutanoate + NADP+ <=> 3-Hydroxy-3-methyl-2-oxobutanoic acid + NADPH + H+ (R04440, EC 1.1.1.86). Catalysed by ketol-acid reductoisomerase: A7J50_4966.
  Alternative to steps 2-3: (S)-2-Acetolactate => (R)-2,3-Dihydroxy-3-methylbutanoate. (R)-2,3-Dihydroxy-3-methylbutanoate + NADP+ <=> (S)-2-Acetolactate + NADPH + H+ (R04439, EC 1.1.1.86). Catalysed by ketol-acid reductoisomerase: A7J50_4966.
4. (R)-2,3-Dihydroxy-3-methylbutanoate => 3-Methyl-2-oxobutanoic acid. (R)-2,3-Dihydroxy-3-methylbutanoate <=> 3-Methyl-2-oxobutanoic acid + H2O (R04441, EC 4.2.1.9). Catalysed by dihydroxy-acid dehydratase: A7J50_5527.
5. 3-Methyl-2-oxobutanoic acid <=> L-Valine. L-Valine + 2-Oxoglutarate <=> 3-Methyl-2-oxobutanoic acid + L-Glutamate (R01214, EC 2.6.1.42). Catalysed by branched-chain amino acid aminotransferase: A7J50_3623.
6. New starting compound: 2-Oxobutanoate => (S)-2-Aceto-2-hydroxybutanoate. Pyruvate + 2-Oxobutanoate <=> (S)-2-Aceto-2-hydroxybutanoate + CO2 (R08648, EC 2.2.1.6). Catalysed by acetolactate synthase I/II/III large subunit: A7J50_1626, A7J50_4968; acetolactate synthase I/III small subunit: A7J50_4967.
7. (S)-2-Aceto-2-hydroxybutanoate <=> (R)-3-Hydroxy-3-methyl-2-oxopentanoate (R05069, EC 1.1.1.86). Catalysed by ketol-acid reductoisomerase: A7J50_4966.
8. (R)-3-Hydroxy-3-methyl-2-oxopentanoate => (R)-2,3-Dihydroxy-3-methylpentanoate. (R)-2,3-Dihydroxy-3-methylpentanoate + NADP+ <=> (R)-3-Hydroxy-3-methyl-2-oxopentanoate + NADPH + H+ (R05068, EC 1.1.1.86). Catalysed by ketol-acid reductoisomerase: A7J50_4966.
9. (R)-2,3-Dihydroxy-3-methylpentanoate => (S)-3-Methyl-2-oxopentanoic acid. (R)-2,3-Dihydroxy-3-methylpentanoate <=> (S)-3-Methyl-2-oxopentanoic acid + H2O (R05070, EC 4.2.1.9). Catalysed by dihydroxy-acid dehydratase: A7J50_5527.
10. (S)-3-Methyl-2-oxopentanoic acid <=> L-Isoleucine. L-Isoleucine + 2-Oxoglutarate <=> (S)-3-Methyl-2-oxopentanoic acid + L-Glutamate (R02199, EC 2.6.1.42). Catalysed by branched-chain amino acid aminotransferase: A7J50_3623.

## Citrate cycle, first carbon oxidation, oxaloacetate => 2-oxoglutarate (module M00010, complete in this genome)
1. Oxaloacetate + Acetyl-CoA => Citrate. Citrate + CoA <=> Acetyl-CoA + H2O + Oxaloacetate (R00351, EC 2.3.3.1, 2.3.3.5). Catalysed by citrate synthase: A7J50_1949; 2-methylcitrate synthase: A7J50_4331.
2. Citrate => Isocitrate. Citrate <=> cis-Aconitate + H2O (R01325, EC 4.2.1.3). Catalysed by aconitate hydratase: A7J50_1666; aconitate hydratase 2 / 2-methylisocitrate dehydratase: A7J50_3192. Then: Isocitrate <=> cis-Aconitate + H2O (R01900, EC 4.2.1.3). Catalysed by aconitate hydratase: A7J50_1666; aconitate hydratase 2 / 2-methylisocitrate dehydratase: A7J50_3192. Alternatively: Citrate <=> Isocitrate (R01324, EC 4.2.1.3). Catalysed by aconitate hydratase: A7J50_1666; aconitate hydratase 2 / 2-methylisocitrate dehydratase: A7J50_3192.
3. Isocitrate => 2-Oxoglutarate. Isocitrate + NADP+ <=> Oxalosuccinate + NADPH + H+ (R01899, EC 1.1.1.42). Catalysed by isocitrate dehydrogenase: A7J50_3443, A7J50_3444. Then: Oxalosuccinate <=> 2-Oxoglutarate + CO2 (R00268, EC 1.1.1.42). Catalysed by isocitrate dehydrogenase: A7J50_3443, A7J50_3444. Alternatively: Isocitrate + NADP+ <=> 2-Oxoglutarate + CO2 + NADPH + H+ (R00267, EC 1.1.1.42). Catalysed by isocitrate dehydrogenase: A7J50_3443, A7J50_3444.

## Ornithine biosynthesis, glutamate => ornithine (module M00028, complete in this genome)
1. L-Glutamate => N-Acetyl-L-glutamate. Acetyl-CoA + L-Glutamate <=> CoA + N-Acetyl-L-glutamate (R00259, EC 2.3.1.1). Catalysed by glutamate N-acetyltransferase / amino-acid N-acetyltransferase: A7J50_4701; amino-acid N-acetyltransferase: A7J50_5594; N-acetylglutamate synthase: A7J50_2327.
2. N-Acetyl-L-glutamate => N-Acetyl-L-glutamate 5-phosphate. ATP + N-Acetyl-L-glutamate <=> ADP + N-Acetyl-L-glutamate 5-phosphate (R02649, EC 2.7.2.8). Catalysed by acetylglutamate kinase: A7J50_5721.
3. N-Acetyl-L-glutamate 5-phosphate => N-Acetyl-L-glutamate 5-semialdehyde. N-Acetyl-L-glutamate 5-semialdehyde + Orthophosphate + NADP+ <=> N-Acetyl-L-glutamate 5-phosphate + NADPH + H+ (R03443, EC 1.2.1.38). Catalysed by N-acetyl-gamma-glutamyl-phosphate reductase: A7J50_5272.
4. N-Acetyl-L-glutamate 5-semialdehyde => N-Acetylornithine. N-Acetylornithine + 2-Oxoglutarate <=> N-Acetyl-L-glutamate 5-semialdehyde + L-Glutamate (R02283, EC 2.6.1.11). Catalysed by acetylornithine/N-succinyldiaminopimelate aminotransferase: A7J50_1782, A7J50_5335.
5. N-Acetylornithine => L-Ornithine. N-Acetylornithine + H2O <=> Acetate + L-Ornithine (R00669, EC 3.5.1.16). Catalysed by acetylornithine deacetylase: A7J50_3927, A7J50_5595. Alternatively: N-Acetylornithine + L-Glutamate <=> L-Ornithine + N-Acetyl-L-glutamate (R02282, EC 2.3.1.35). Catalysed by glutamate N-acetyltransferase / amino-acid N-acetyltransferase: A7J50_4701.

## Leucine biosynthesis, 2-oxoisovalerate => 2-oxoisocaproate (module M00432, complete in this genome)
1. 3-Methyl-2-oxobutanoic acid + Acetyl-CoA => alpha-Isopropylmalate. alpha-Isopropylmalate + CoA <=> Acetyl-CoA + 3-Methyl-2-oxobutanoic acid + H2O (R01213, EC 2.3.3.13). Catalysed by 2-isopropylmalate synthase: A7J50_4818.
2. alpha-Isopropylmalate => (2R,3S)-3-Isopropylmalate. alpha-Isopropylmalate <=> 2-Isopropylmaleate + H2O (R03968, EC 4.2.1.33). Catalysed by 3-isopropylmalate/(R)-2-methylmalate dehydratase large subunit: A7J50_2049, A7J50_3877; 3-isopropylmalate/(R)-2-methylmalate dehydratase small subunit: A7J50_2050, A7J50_3876. Then: (2R,3S)-3-Isopropylmalate <=> 2-Isopropylmaleate + H2O (R04001, EC 4.2.1.33). Catalysed by 3-isopropylmalate/(R)-2-methylmalate dehydratase large subunit: A7J50_2049, A7J50_3877; 3-isopropylmalate/(R)-2-methylmalate dehydratase small subunit: A7J50_2050, A7J50_3876.
3. (2R,3S)-3-Isopropylmalate => 4-Methyl-2-oxopentanoate. (2R,3S)-3-Isopropylmalate + NAD+ <=> (2S)-2-Isopropyl-3-oxosuccinate + NADH + H+ (R04426, EC 1.1.1.85). Catalysed by 3-isopropylmalate dehydrogenase: A7J50_3874. Then: 4-Methyl-2-oxopentanoate + CO2 <=> (2S)-2-Isopropyl-3-oxosuccinate (R01652). Non-enzymatic.

## Ectoine biosynthesis, aspartate => ectoine (module M00033, partly present)
1. L-Aspartate => 4-Phospho-L-aspartate. ATP + L-Aspartate <=> ADP + 4-Phospho-L-aspartate (R00480, EC 2.7.2.4). Catalysed by aspartate kinase: A7J50_4510.
2. 4-Phospho-L-aspartate => L-Aspartate 4-semialdehyde. L-Aspartate 4-semialdehyde + Orthophosphate + NADP+ <=> 4-Phospho-L-aspartate + NADPH + H+ (R02291, EC 1.2.1.11). Catalysed by aspartate-semialdehyde dehydrogenase: A7J50_3873.
3. L-Aspartate 4-semialdehyde => L-2,4-Diaminobutanoate. L-Glutamate + L-Aspartate 4-semialdehyde <=> 2-Oxoglutarate + L-2,4-Diaminobutanoate (R06977, EC 2.6.1.76). Catalysed by diaminobutyrate-2-oxoglutarate transaminase: A7J50_4056.
4. L-2,4-Diaminobutanoate => N(gamma)-Acetyldiaminobutyrate. Reaction R06978. No gene is listed for this step.
5. N(gamma)-Acetyldiaminobutyrate => Ectoine. Reaction R06979. No gene is listed for this step.

## Isoleucine biosynthesis, pyruvate => 2-oxobutanoate (module M00535, partly present)
1. Pyruvate => (R)-2-Methylmalate. Reaction R07399. No gene is listed for this step.
2. (R)-2-Methylmalate => 2-Methylmaleate. (R)-2-Methylmalate <=> 2-Methylmaleate + H2O (R03896, EC 4.2.1.35). Catalysed by 3-isopropylmalate/(R)-2-methylmalate dehydratase large subunit: A7J50_2049, A7J50_3877; 3-isopropylmalate/(R)-2-methylmalate dehydratase small subunit: A7J50_2050, A7J50_3876.
3. 2-Methylmaleate => D-erythro-3-Methylmalate. 2-Methylmaleate + H2O <=> D-erythro-3-Methylmalate (R03898, EC 4.2.1.35). Catalysed by 3-isopropylmalate/(R)-2-methylmalate dehydratase large subunit: A7J50_2049, A7J50_3877; 3-isopropylmalate/(R)-2-methylmalate dehydratase small subunit: A7J50_2050, A7J50_3876.
4. D-erythro-3-Methylmalate => 2-Oxobutanoate. 2-Oxobutanoate + CO2 + NADH + H+ <=> D-erythro-3-Methylmalate + NAD+ (R00994, EC 1.1.1.85). Catalysed by 3-isopropylmalate dehydrogenase: A7J50_3874.

## Further reactions
  2-Oxoglutarate <=> L-Glutamate. L-Alanine + 2-Oxoglutarate <=> Pyruvate + L-Glutamate (R00258, EC 2.6.1.2). Catalysed by alanine-synthesizing transaminase: A7J50_1880.
  Links 2-Oxoglutarate + L-Phenylalanine and L-Glutamate + Phenylpyruvate. L-Phenylalanine + 2-Oxoglutarate <=> Phenylpyruvate + L-Glutamate (R00694, EC 2.6.1.1). Catalysed by aspartate aminotransferase: A7J50_2704; aspartate aminotransferase: A7J50_4141.
  Links 2-Oxoglutarate + L-Tyrosine and L-Glutamate + 3-(4-Hydroxyphenyl)pyruvate. L-Tyrosine + 2-Oxoglutarate <=> 3-(4-Hydroxyphenyl)pyruvate + L-Glutamate (R00734, EC 2.6.1.1). Catalysed by aspartate aminotransferase: A7J50_2704; aspartate aminotransferase: A7J50_4141.
  2-Oxoglutarate => Succinyl-CoA. 2-Oxoglutarate + CoA + NAD+ <=> Succinyl-CoA + CO2 + NADH + H+ (R08549, EC 1.2.1.105). Catalysed by 2-oxoglutarate dehydrogenase E1 component: A7J50_1954; dihydrolipoyl dehydrogenase: A7J50_1956, A7J50_3622; 2-oxoglutarate dehydrogenase E2 component (dihydrolipoamide succinyltransferase): A7J50_1955.
  2-Oxoadipate => Glutaryl-CoA. 2-Oxoadipate + CoA + NAD+ <=> Glutaryl-CoA + CO2 + NADH + H+ (R01933, EC 1.2.1.-). Catalysed by dihydrolipoyl dehydrogenase: A7J50_1956, A7J50_3622; 2-oxoglutarate dehydrogenase E2 component (dihydrolipoamide succinyltransferase): A7J50_1955.
  2-Oxoadipate <=> L-2-Aminoadipate. L-2-Aminoadipate + 2-Oxoglutarate <=> 2-Oxoadipate + L-Glutamate (R01939, EC 2.6.1.39). Catalysed by 2-aminoadipate transaminase: A7J50_4031.
  Pyruvate => Acetyl-CoA. Pyruvate + CoA + NAD+ <=> Acetyl-CoA + CO2 + NADH + H+ (R00209, EC 1.2.1.104). Catalysed by pyruvate dehydrogenase E1 component: A7J50_0449; dihydrolipoyl dehydrogenase: A7J50_1956, A7J50_3622; pyruvate dehydrogenase E2 component (dihydrolipoyllysine-residue acetyltransferase): A7J50_0448.
  3-Methyl-2-oxobutanoic acid => 2-Methylpropanoyl-CoA. 3-Methyl-2-oxobutanoic acid + CoA + NAD+ <=> 2-Methylpropanoyl-CoA + CO2 + NADH + H+ (R01210, EC 1.2.1.25). Catalysed by 2-oxoisovalerate dehydrogenase E1 component subunit alpha: A7J50_3619; 2-oxoisovalerate dehydrogenase E1 component subunit beta: A7J50_3620; dihydrolipoyl dehydrogenase: A7J50_1956, A7J50_3622; 2-oxoisovalerate dehydrogenase E2 component (dihydrolipoyl transacylase): A7J50_3621.
  2-Oxobutanoate <=> (S)-2-Aminobutanoate. (S)-2-Aminobutanoate + 2-Oxoglutarate <=> 2-Oxobutanoate + L-Glutamate (R10991, EC 2.6.1.42). Catalysed by branched-chain amino acid aminotransferase: A7J50_3623.
  (S)-3-Methyl-2-oxopentanoic acid => (S)-2-Methylbutanoyl-CoA. (S)-3-Methyl-2-oxopentanoic acid + CoA + NAD+ <=> (S)-2-Methylbutanoyl-CoA + CO2 + NADH + H+ (R03171, EC 1.2.1.25). Catalysed by 2-oxoisovalerate dehydrogenase E1 component subunit alpha: A7J50_3619; 2-oxoisovalerate dehydrogenase E1 component subunit beta: A7J50_3620; dihydrolipoyl dehydrogenase: A7J50_1956, A7J50_3622; 2-oxoisovalerate dehydrogenase E2 component (dihydrolipoyl transacylase): A7J50_3621.
  Oxaloacetate <=> L-Aspartate. L-Aspartate + 2-Oxoglutarate <=> Oxaloacetate + L-Glutamate (R00355, EC 2.6.1.1). Catalysed by aspartate aminotransferase: A7J50_2704; aspartate aminotransferase: A7J50_4141.
  alpha-Isopropylmalate => (2R,3S)-3-Isopropylmalate. (2R,3S)-3-Isopropylmalate <=> alpha-Isopropylmalate (R10170, EC 4.2.1.33). Catalysed by 3-isopropylmalate/(R)-2-methylmalate dehydratase large subunit: A7J50_2049, A7J50_3877; 3-isopropylmalate/(R)-2-methylmalate dehydratase small subunit: A7J50_2050, A7J50_3876.
  (2R,3S)-3-Isopropylmalate => 4-Methyl-2-oxopentanoate. (2R,3S)-3-Isopropylmalate + NAD+ <=> 4-Methyl-2-oxopentanoate + CO2 + NADH + H+ (R10052, EC 1.1.1.85). Catalysed by 3-isopropylmalate dehydrogenase: A7J50_3874.
  4-Methyl-2-oxopentanoate <=> L-Leucine. L-Leucine + 2-Oxoglutarate <=> 4-Methyl-2-oxopentanoate + L-Glutamate (R01090, EC 2.6.1.42). Catalysed by branched-chain amino acid aminotransferase: A7J50_3623.
  4-Methyl-2-oxopentanoate => 3-Methylbutanoyl-CoA. 4-Methyl-2-oxopentanoate + CoA + NAD+ <=> 3-Methylbutanoyl-CoA + CO2 + NADH + H+ (R01651, EC 1.2.1.25). Catalysed by 2-oxoisovalerate dehydrogenase E1 component subunit alpha: A7J50_3619; 2-oxoisovalerate dehydrogenase E1 component subunit beta: A7J50_3620; dihydrolipoyl dehydrogenase: A7J50_1956, A7J50_3622; 2-oxoisovalerate dehydrogenase E2 component (dihydrolipoyl transacylase): A7J50_3621.
  L-Alanine <=> Pyruvate. L-Alanine + Glyoxylate <=> Pyruvate + Glycine (R00369, EC 2.6.1.-). Catalysed by 2-aminoadipate transaminase: A7J50_4031.
  2-(2'-Methylthio)ethylmalic acid <=> 3-(2'-Methylthio)ethylmalic acid (R08620, EC 4.2.1.170). Catalysed by 3-isopropylmalate/(R)-2-methylmalate dehydratase large subunit: A7J50_2049, A7J50_3877.
  Links 2-Oxo-5-methylthiopentanoic acid and Homomethionine. 2-Oxo-5-methylthiopentanoic acid + L-Amino acid <=> Homomethionine + 2-Oxo acid (R08622, EC 2.6.1.-). Catalysed by branched-chain amino acid aminotransferase: A7J50_3623.
  2-(3'-Methylthio)propylmalic acid <=> 3-(3'-Methylthio)propylmalic acid (R08624, EC 4.2.1.170). Catalysed by 3-isopropylmalate/(R)-2-methylmalate dehydratase large subunit: A7J50_2049, A7J50_3877.
  Links 2-Oxo-6-methylthiohexanoic acid and Dihomomethionine. 2-Oxo-6-methylthiohexanoic acid + L-Amino acid <=> Dihomomethionine + 2-Oxo acid (R08626, EC 2.6.1.-). Catalysed by branched-chain amino acid aminotransferase: A7J50_3623.
  2-(4'-Methylthio)butylmalic acid <=> 3-(4'-Methylthio)butylmalic acid (R08628, EC 4.2.1.170). Catalysed by 3-isopropylmalate/(R)-2-methylmalate dehydratase large subunit: A7J50_2049, A7J50_3877.
  2-(5'-Methylthio)pentylmalic acid <=> 3-(5'-Methylthio)pentylmalic acid (R08634, EC 4.2.1.170). Catalysed by 3-isopropylmalate/(R)-2-methylmalate dehydratase large subunit: A7J50_2049, A7J50_3877.
  2-(6'-Methylthio)hexylmalic acid <=> 3-(6'-Methylthio)hexylmalic acid (R08641, EC 4.2.1.170). Catalysed by 3-isopropylmalate/(R)-2-methylmalate dehydratase large subunit: A7J50_2049, A7J50_3877.
  2-(7'-Methylthio)heptylmalic acid <=> 3-(7'-Methylthio)heptylmalic acid (R08645, EC 4.2.1.170). Catalysed by 3-isopropylmalate/(R)-2-methylmalate dehydratase large subunit: A7J50_2049, A7J50_3877.

## Modules complete in this genome
  Valine/isoleucine biosynthesis, pyruvate => valine / 2-oxobutanoate => isoleucine (M00019)
  Ornithine biosynthesis, glutamate => ornithine (M00028)
  Citrate cycle, first carbon oxidation, oxaloacetate => 2-oxoglutarate (M00010)
  Citrate cycle, second carbon oxidation, 2-oxoglutarate => oxaloacetate (M00011)
  Leucine biosynthesis, 2-oxoisovalerate => 2-oxoisocaproate (M00432)
  Pyruvate oxidation, pyruvate => acetyl-CoA (M00307)
